One subsystem of 380_genome (pavan-kumar-s/community_modelling), a genome-scale metabolic model of an organism or community that the file does not name: 3 reactions and 4 genes.

1. porphobilinogen:(4-[2-carboxyethyl]-3-[carboxymethyl]pyrrol-2-yl)methyltransferase (hydrolysing), EC 2.5.1.61, 4.3.1.8
   H2O + 4 Porphobilinogen -> 4 NH3 + Hydroxymethylbilane  (cytosol)
   Genes: NODE_5_20295_19432

2. Hydroxymethylbilane hydro-lyase(cyclizing), EC 4.2.1.75
   Hydroxymethylbilane <-> H2O + UroporphyrinogenIII  (cytosol)
   Genes: NODE_5_19412_17907

3. L-Glutamate:tRNA(Glu) ligase (AMP-forming), EC 6.1.1.24
   ATP + L-Glutamate + tRNA-Glu -> PPi + H+ + AMP + L-Glutamyl-tRNA-Glu  (cytosol)
   Genes: NODE_4_85716_89459 or NODE_7_36908_38353

Subsystem: tetrapyrrole biosynthesis I (from glutamate)